LYSINE METABOLISM in an organism or community that the file does not name
Subsystem of AUG25_reduced_model_CF_ZeLa_P6_Bio17 (LewisLabUCSD/iCHO3K), a genome-scale metabolic model of an organism or community that the file does not name. It holds 8 reactions and 9 genes.

1. Delta-1-Piperideine-6-carboxylate dehydrogenase
   h2o + NAD+ + 2,3,4,5-tetrahydropyridine-2-carboxylate <-> 2 H+ + NADH + l 2 aminoadipate 6 semialdehyde c6h11no3  (cytosol)
   Genes: Aldh7a1

2. AAPSAS
   H+ + h2o + 2,3,4,5-tetrahydropyridine-2-carboxylate <-> l 2 aminoadipate 6 semialdehyde c6h11no3  (cytosol)
   Genes: Aldh7a1

3. saccharopine dehydrogenase (NADP, L-lysine forming), mitochondrial, EC 1.5.1.8
   H+ + 2-oxoglutarate + NADPH + l-lysinium(1+) -> h2o + NADP+ + l-saccharopinate(1-)  (mitochondrion)
   Genes: Aass

4. N6-(L-1,3-Dicarboxypropyl)-L-lysine:NAD+ oxidoreductase; N6-(L-1,3-Dicarboxypropyl)-L-lysine:NAD+ oxidoreductase (L-glutamate-forming) Lysine degradation EC:1.5.1.9
   h2o + NAD+ + l-saccharopinate(1-) <-> H+ + l-glutamate(1-) + NADH + l 2 aminoadipate 6 semialdehyde c6h11no3  (mitochondrion)
   Genes: Sccpdh or Aass

5. L-aminoadipate-semialdehyde dehydrogenase (NADH), mitochondrial, EC 1.2.1.31
   h2o + NAD+ + l 2 aminoadipate 6 semialdehyde c6h11no3 -> 2 H+ + NADH + l 2 aminoadipate c6h10no4  (mitochondrion)
   Genes: Aldh7a1

6. 2-aminoadipate transaminase, EC 2.6.1.39
   2-oxoglutarate + l 2 aminoadipate c6h10no4 <-> l-glutamate(1-) + 2 oxoadipate c6h6o5  (mitochondrion)
   Genes: Aadat

7. 2-Oxoadipate:lipoamde 2-oxidoreductase(decarboxylating and acceptor-succinylating) (mitochondria), EC 1.2.1.52, 1.2.4.2, 1.8.1.4
   CoA + NAD+ + 2 oxoadipate c6h6o5 -> NADH + co2 + glutaryl coenzyme a  (mitochondrion)
   Genes: (Ogdh and Dlst and Dld) or (Ogdhl and Dlst and Dld) or (Dhtkd1 and Dlst and Dld)

8. saccharopine dehydrogenase (NAD, L-glutamate forming), mitochondrial, EC 1.5.1.10, 1.5.1.9
   h2o + NADP+ + l-saccharopinate(1-) -> H+ + l-glutamate(1-) + NADPH + l 2 aminoadipate 6 semialdehyde c6h11no3  (mitochondrion)
   Genes: Sccpdh or Aass